One subsystem of Path2Models BMID000000140331, a genome-scale metabolic model of Streptobacillus moniliformis (strain ATCC 14647 / DSM 12112 / NCTC 10651 / 9901): 17 reactions and 10 genes.
The model assigns no subsystems; reactions are grouped by the KEGG pathway of their KEGG reaction, so a group may be only a fragment of its pathway. Arrows are two-way because the pipeline did not curate directions.

1. oxalosuccinate carboxy-lyase (2-oxoglutarate-forming), EC 1.1.1.41, 1.1.1.42, 4.1.1.-
   H(+) + oxalatosuccinate(3-) <-> CO(2) + 2-oxoglutarate  (intracellular)

2. 2-oxoglutarate:ferredoxin oxidoreductase (decarboxylating), EC 1.2.7.3
   2 H(+) + CO(2) + 2 reduced ferredoxin + succinyl-CoA(5-) <-> CoA + 2 oxidized ferredoxin + 2-oxoglutarate  (intracellular)
   Genes: lpdA

3. R00621, EC 1.2.4.2
   2 H(+) + 2-oxoglutarate + Thiamine diphosphate <-> CO(2) + 3-Carboxy-1-hydroxypropyl-ThPP  (intracellular)
   Genes: lpdA

4. R03316, EC 1.2.4.2
   [Dihydrolipoyllysine-residue succinyltransferase] S-succinyldihydrolipoyllysine + Thiamine diphosphate <-> 3-Carboxy-1-hydroxypropyl-ThPP + Enzyme N6-(lipoyl)lysine  (intracellular)
   Genes: lpdA

5. R03270, EC 1.2.4.1
   H(+) + [Dihydrolipoyllysine-residue acetyltransferase] S-acetyldihydrolipoyllysine + Thiamine diphosphate <-> 2-Hydroxyethyl-ThPP + Enzyme N6-(lipoyl)lysine  (intracellular)
   Genes: SMON_RS06205 or SMON_RS06210 or lpdA or SMON_RS06200

6. pyruvate:thiamin diphosphate acetaldehydetransferase (decarboxylating), EC 1.2.4.1, 2.2.1.6, 4.1.1.1
   H(+) + H(+) + pyruvate + Thiamine diphosphate <-> CO(2) + 2-Hydroxyethyl-ThPP  (intracellular)
   Genes: SMON_RS06205 or SMON_RS06210 or lpdA or SMON_RS06200 or MetaCyc_GHY8_1265_MONOMER

7. pyruvate:ferredoxin 2-oxidoreductase (CoA-acetylating), EC 1.2.7.-, 1.2.7.1
   H(+) + CO(2) + reduced ferredoxin + acetyl-CoA(4-) <-> CoA + oxidized ferredoxin + pyruvate  (intracellular)
   Genes: pflB or lpdA or SMON_RS06200 or SMON_RS06205 or SMON_RS06210 or nifJ or MetaCyc_GHY8_314_MONOMER

8. ATP:oxaloacetate carboxy-lyase (transphosphorylating;phosphoenolpyruvate-forming), EC 4.1.1.49
   CO(2) + ADP + phosphoenolpyruvate <-> ATP + oxaloacetate  (intracellular)
   Genes: ppc

9. GTP:oxaloacetate carboxy-lyase (adding GTP;phosphoenolpyruvate-forming), EC 4.1.1.32
   H(+) + oxaloacetate + GTP <-> CO(2) + GDP(2-) + phosphoenolpyruvate  (intracellular)
   Genes: ppc

10. ITP:oxaloacetate carboxy-lyase (adding ITP; phosphoenolpyruvate-forming), EC 4.1.1.32, 4.1.1.49
   H(+) + CO(2) + phosphoenolpyruvate + IDP <-> ITP(3-) + oxaloacetate  (intracellular)
   Genes: ppc

11. (S)-malate:NAD+ oxidoreductase, EC 1.1.1.299, 1.1.1.37, 1.1.1.38
   H(+) + NADH(2-) + oxaloacetate <-> NAD(+) + (S)-malate  (intracellular)
   Genes: MetaCyc_GHY8_1015_MONOMER

12. (S)-malate hydro-lyase (fumarate-forming), EC 4.2.1.2
   H2O + fumarate(2-) <-> (S)-malate  (intracellular)

13. enzyme N6-(dihydrolipoyl)lysine:NAD+ oxidoreductase, EC 1.8.1.4
   H(+) + NADH(2-) + Enzyme N6-(lipoyl)lysine <-> dihydrolipoylprotein + NAD(+)  (intracellular)
   Genes: lpdA or SMON_RS06200 or SMON_RS06205 or SMON_RS06210

14. acetyl-CoA:enzyme N6-(dihydrolipoyl)lysine S-acetyltransferase, EC 2.3.1.12
   dihydrolipoylprotein + acetyl-CoA(4-) <-> CoA + [Dihydrolipoyllysine-residue acetyltransferase] S-acetyldihydrolipoyllysine  (intracellular)
   Genes: SMON_RS06200 or lpdA or SMON_RS06205 or SMON_RS06210

15. succinyl-CoA:enzyme N6-(dihydrolipoyl)lysine S-succinyltransferase, EC 2.3.1.61
   dihydrolipoylprotein + succinyl-CoA(5-) <-> CoA + [Dihydrolipoyllysine-residue succinyltransferase] S-succinyldihydrolipoyllysine  (intracellular)
   Genes: lpdA

16. acetyl-CoA:oxaloacetate C-acetyltransferase (thioester-hydrolysing), EC 2.3.3.1, 2.3.3.3, 4.1.3.7
   H2O + acetyl-CoA(4-) + oxaloacetate <-> H(+) + CoA + citrate  (intracellular)

17. citrate hydro-lyase (cis-aconitate-forming), EC 4.2.1.3, 4.2.1.4
   H2O + cis-aconitate(3-) <-> citrate  (intracellular)

Subsystem: Citrate cycle (TCA cycle)